Valine, leucine and isoleucine biosynthesis - Hymenobacter sp. DG25B
KEGG pathway hyd00290
Organism: Hymenobacter sp. DG25B (Prokaryotes > Bacteria > Bacteroidota > Hymenobacter)
The steps and any description are KEGG's general ones. This genome's genes are matched to them by orthology.
Class: Metabolism > Amino acid metabolism

Reactions
3-Methyl-2-oxobutanoic acid => L-Valine. L-Valine + 2-Oxoglutarate <=> 3-Methyl-2-oxobutanoic acid + L-Glutamate (R01214, EC 2.6.1.42). Catalysed by branched-chain amino acid aminotransferase: PK28_10530, PK28_14065.
(S)-3-Methyl-2-oxopentanoic acid => L-Isoleucine. L-Isoleucine + 2-Oxoglutarate <=> (S)-3-Methyl-2-oxopentanoic acid + L-Glutamate (R02199, EC 2.6.1.42). Catalysed by branched-chain amino acid aminotransferase: PK28_10530, PK28_14065.
3-Methyl-2-oxobutanoic acid => L-Valine. L-Valine + H2O + NAD+ <=> 3-Methyl-2-oxobutanoic acid + Ammonia + NADH + H+ (R01434, EC 1.4.1.9). Catalysed by leucine dehydrogenase: PK28_02225.
(S)-3-Methyl-2-oxopentanoic acid => L-Isoleucine. L-Isoleucine + NAD+ + H2O <=> (S)-3-Methyl-2-oxopentanoic acid + Ammonia + NADH + H+ (R02196, EC 1.4.1.9). Catalysed by leucine dehydrogenase: PK28_02225.
L-Leucine <=> 4-Methyl-2-oxopentanoate. L-Leucine + H2O + NAD+ <=> 4-Methyl-2-oxopentanoate + Ammonia + NADH + H+ (R01088, EC 1.4.1.9). Catalysed by leucine dehydrogenase: PK28_02225.
L-Leucine <=> 4-Methyl-2-oxopentanoate. L-Leucine + 2-Oxoglutarate <=> 4-Methyl-2-oxopentanoate + L-Glutamate (R01090, EC 2.6.1.42). Catalysed by branched-chain amino acid aminotransferase: PK28_10530, PK28_14065.
